Amino sugar and nucleotide sugar metabolism in Bacillus altitudinis
Subsystem of 293387.0 (lanl/friendlyNets), a genome-scale metabolic model of Bacillus altitudinis. It holds 16 reactions and 15 genes.
The model file names no subsystems; reactions are grouped by the subsystem or pathway that their identifiers have in BiGG, VMH, KEGG or MetaCyc, so a group may be only a fragment of its pathway.

1. CDPglucose 4,6-hydro-lyase, EC 4.2.1.45
   CDP-glucose => CDP-4-dehydro-6-deoxy-D-glucose + H2O  (cytosol)
   Genes: WP_017360423.1

2. N-acetylmuramate 6-phosphate hydro-lyase (N-acetyl-D-glucosamine 6-phosphate forming), EC 4.2.1.126
   MurNAc 6-phosphate + H2O <=> D-Lactate + H+ + N-Acetyl-D-glucosamine 6-phosphate  (cytosol)
   Genes: WP_057078707.1

3. N-Acetyl-D-glucosamine-6-phosphate amidohydrolase, EC 3.5.1.25
   N-Acetyl-D-glucosamine 6-phosphate + H2O <=> Acetate + D-Glucosamine phosphate  (cytosol)
   Genes: WP_017357892.1

4. D-glucosamine-6-phosphate aminohydrolase (ketol isomerizing), EC 3.5.99.6
   H2O + D-Glucosamine phosphate => NH3 + D-fructose-6-phosphate  (cytosol)
   Genes: WP_270110989.1

5. D-Glucosamine 1-phosphate 1,6-phosphomutase, EC 5.4.2.10
   D-Glucosamine1-phosphate <=> D-Glucosamine phosphate  (cytosol)
   Genes: glmM [WP_008360584.1]

6. UDP-N-acetylmuramate:NADP+ oxidoreductase, EC 1.1.1.158, 1.3.1.98
   NADP + UDP-MurNAc <=> UDP-N-acetylglucosamine enolpyruvate + NADPH + H+  (cytosol)
   Genes: WP_216895046.1

7. chitobiose N-acetylglucosaminohydrolase, EC 3.2.1.52
   Chitobiose + H2O => 2 N-Acetyl-D-glucosamine  (cytosol)
   Genes: WP_270109857.1

8. Acetyl-CoA:D-glucosamine-1-phosphate N-acetyltransferase, EC 2.3.1.157
   D-Glucosamine1-phosphate + Acetyl-CoA => N-Acetyl-D-glucosamine1-phosphate + CoA + H+  (cytosol)
   Genes: WP_045035090.1 and WP_045035090.1

9. UTP:N-acetyl-alpha-D-glucosamine-1-phosphate uridylyltransferase, EC 2.7.7.23
   UTP + N-Acetyl-D-glucosamine1-phosphate => PPi + UDP-N-acetylglucosamine  (cytosol)
   Genes: WP_045035090.1 and WP_045035090.1

10. UDP-N-acetyl-D-glucosamine 2-epimerase, EC 3.2.1.183, 5.1.3.14
   H2O + UDP-N-acetylglucosamine => N-Acetyl-D-mannosamine + UDP  (cytosol)
   Genes: wecB [WP_017359979.1]

11. phosphoenolpyruvate:N-acetyl-D-mannosamine C-(1-carboxyvinyl)transferase (phosphate-hydrolysing, 2-carboxy-2-oxoethyl-forming), EC 2.5.1.56, 4.1.3.19
   H2O + Phosphoenolpyruvate + N-Acetyl-D-mannosamine => Phosphate + Neu5Ac  (cytosol)
   Genes: WP_270110603.1

12. CTP:N-acetylneuraminate cytidylyltransferase, EC 2.7.7.43
   Neu5Ac + CTP => CMP-N-acetylneuraminate + PPi + H+  (cytosol)
   Genes: WP_017367462.1 or WP_270110607.1

13. ATP:N-acyl-D-mannosamine 6-phosphotransferase, EC 2.7.1.60
   ATP + N-Acetyl-D-mannosamine => N-Acetylmannosamine 6-phosphate + ADP + H+  (cytosol)
   Genes: WP_108611175.1

14. UDP-N-acetyl-D-glucosamine 2-epimerase, EC 5.1.3.14
   UDP-N-acetylglucosamine <=> UDP-N-acetyl-D-mannosamine  (cytosol)
   Genes: wecB [WP_017359979.1]

15. Phosphoenolpyruvate:UDP-N-acetyl-D-glucosamine 1-carboxyvinyl-transferase, EC 2.5.1.7
   UDP-N-acetylglucosamine + Phosphoenolpyruvate => Phosphate + UDP-N-acetylglucosamine enolpyruvate  (cytosol)
   Genes: murA [WP_007497616.1] or ID12_RS02960 [WP_007497673.1]

16. UDP-N-acetyl-D-glucosamine 4-epimerase, EC 5.1.3.2, 5.1.3.7
   UDP-N-acetylglucosamine => UDP-N-acetyl-D-galactosamine  (cytosol)